3-chlorotoluene degradation II in an organism or community that the file does not name
Subsystem of gapseq_com (YunliEricHsieh/IMIC), a genome-scale metabolic model of an organism or community that the file does not name. It holds 16 reactions and 18 genes.
The model file names no subsystems; reactions are grouped by the subsystem or pathway that their identifiers have in BiGG, VMH, KEGG or MetaCyc, so a group may be only a fragment of its pathway.

reaction | equation | compartment | EC | gene rule | PMID
4-hydroxybenzaldehyde:NAD+ oxidoreductase | p-Hydroxybenzaldehyde-c0 + NAD-c0 + H2O-c0 -> 2 H+-c0 + NADH-c0 + 4-Hydroxybenzoate-c0 | c 8 | - | HLX50_23620 | -
4-hydroxybenzaldehyde:NAD+ oxidoreductase | 2 H+-c0 + NADH-c0 + 4-Hydroxybenzoate-c0 -> p-Hydroxybenzaldehyde-c0 + NAD-c0 + H2O-c0 | c 8 | - | (HLX50_04115 or HLX50_09800) and HLX50_04855 | -
Benzaldehyde:NAD+ oxidoreductase | Benzaldehyde-c0 + NAD-c0 + H2O-c0 -> 2 H+-c0 + NADH-c0 + Benzoate-c0 | c 8 | - | HLX50_19120 | -
Benzaldehyde:NAD+ oxidoreductase | 2 H+-c0 + NADH-c0 + Benzoate-c0 -> Benzaldehyde-c0 + NAD-c0 + H2O-c0 | c 8 | - | HLX50_04535 | -
Phenylethylalcohol:NAD+ oxidoreductase | 2-phenylethanol-c0 + NAD-c0 -> H+-c0 + NADH-c0 + alpha-Tolualdehyde-c0 | c 8 | - | HLX50_00920 | -
Phenylethylalcohol:NAD+ oxidoreductase | H+-c0 + NADH-c0 + alpha-Tolualdehyde-c0 -> 2-phenylethanol-c0 + NAD-c0 | c 8 | - | HLX50_20835 | -
4-Hydroxyphenylethanol:NAD+ oxidoreductase | Tyrosol-c0 + NAD-c0 -> H+-c0 + NADH-c0 + 4-Hydroxyphenylacetaldehyde-c0 | c 8 | - | HLX50_01005 | -
4-Hydroxyphenylethanol:NAD+ oxidoreductase | H+-c0 + NADH-c0 + 4-Hydroxyphenylacetaldehyde-c0 -> Tyrosol-c0 + NAD-c0 | c 8 | - | HLX50_08110 | -
3-hydroxybenzaldehyde:NAD+ oxidoreductase | 3-Hydroxybenzaldehyde-c0 + NAD-c0 + H2O-c0 -> 2 H+-c0 + NADH-c0 + 3-Hydroxybenzoate-c0 | c 8 | - | HLX50_10105 | -
3-hydroxybenzaldehyde:NAD+ oxidoreductase | 2 H+-c0 + NADH-c0 + 3-Hydroxybenzoate-c0 -> 3-Hydroxybenzaldehyde-c0 + NAD-c0 + H2O-c0 | c 8 | - | HLX50_23170 | -
p-Methylbenzaldehyde:NADP+ oxidoreductase | p-Tolualdehyde-c0 + NADP-c0 + H2O-c0 -> 2 H+-c0 + Toluate-c0 + NADPH-c0 | c 8 | - | - | -
p-Methylbenzaldehyde:NADP+ oxidoreductase | 2 H+-c0 + Toluate-c0 + NADPH-c0 -> p-Tolualdehyde-c0 + NADP-c0 + H2O-c0 | c 8 | - | HLX50_19090 | -
R05663 | NADP-c0 + o-Tolualdehyde-c0 + H2O-c0 -> 2 H+-c0 + o-Toluate-c0 + NADPH-c0 | c 8 | - | HLX50_05030 | -
R05663 | 2 H+-c0 + o-Toluate-c0 + NADPH-c0 -> NADP-c0 + o-Tolualdehyde-c0 + H2O-c0 | c 8 | - | HLX50_07895 or HLX50_19220 | -
R05664 | m-Tolualdehyde-c0 + NADP-c0 + H2O-c0 -> 2 H+-c0 + m-toluate-c0 + NADPH-c0 | c 8 | - | HLX50_10095 | -
R05664 | 2 H+-c0 + m-toluate-c0 + NADPH-c0 -> m-Tolualdehyde-c0 + NADP-c0 + H2O-c0 | c 8 | - | HLX50_07855 | -